One subsystem of AGORA2 Helicobacter pylori Hp A 27, a genome-scale metabolic model of Helicobacter pylori Hp A 27, version 2.01: 11 reactions and 6 genes.
Reactions are grouped by the subsystem they have in other AGORA2 strains.

1. adenylsuccinate lyase, EC 4.3.2.2
   N6-(1,2-Dicarboxyethyl)-AMP <=> AMP + Fumarate  (cytoplasm)
   Genes: DV47_RS07685 or WP_000893902.1 or WP_000893902.1 or DV47_RS07685

2. adenylosuccinate lyase, EC 4.3.2.2
   (S)-2-[5-Amino-1-(5-phospho-D-ribosyl)imidazole-4-carboxamido]succinate <=> 5-Amino-1-(5-Phospho-D-ribosyl)imidazole-4-carboxamide + Fumarate  (cytoplasm)
   Genes: WP_000893902.1 or DV47_RS07685 or WP_000893902.1 or DV47_RS07685

3. Phosphoribosylaminoimidazolecarboxamide Formyltransferase, EC 2.1.2.3
   10-Formyltetrahydrofolate + 5-Amino-1-(5-Phospho-D-ribosyl)imidazole-4-carboxamide <=> 5-Formamido-1-(5-phospho-D-ribosyl)imidazole-4-carboxamide + 5,6,7,8-Tetrahydrofolate  (cytoplasm)

4. IMP Cyclohydrolase, EC 2.1.2.3, 3.5.4.10
   H2O + IMP <=> 5-Formamido-1-(5-phospho-D-ribosyl)imidazole-4-carboxamide  (cytoplasm)

5. Glutamine Phosphoribosyldiphosphate Amidotransferase, EC 2.4.2.14
   L-glutamine + H2O + 5-Phospho-alpha-D-ribose 1-diphosphate => L-glutamate + Diphosphate + 5-Phospho-beta-D-ribosylamine  (cytoplasm)
   Genes: WP_000658970.1 or DV47_RS08565

6. phosphoribosylglycinamide synthetase, EC 6.3.4.13
   ATP + Glycine + 5-Phospho-beta-D-ribosylamine => ADP + N1-(5-Phospho-D-ribosyl)glycinamide + H+ + phosphate  (cytoplasm)
   Genes: 992057.3.1184.peg

7. phosphoribosylglycinamide formyltransferase, irreversible, EC 2.1.2.2
   10-Formyltetrahydrofolate + N1-(5-Phospho-D-ribosyl)glycinamide => N2-Formyl-N1-(5-phospho-D-ribosyl)glycinamide + H+ + 5,6,7,8-Tetrahydrofolate  (cytoplasm)

8. Phosphoribosylformylglycinamidine Synthase, EC 6.3.5.3
   ATP + N2-Formyl-N1-(5-phospho-D-ribosyl)glycinamide + L-glutamine + H2O => ADP + 2-(Formamido)-N1-(5-phospho-D-ribosyl)acetamidine + L-glutamate + H+ + phosphate  (cytoplasm)

9. phosphoribosylaminoimidazole synthase, EC 6.3.3.1
   ATP + 2-(Formamido)-N1-(5-phospho-D-ribosyl)acetamidine => ADP + 5-amino-1-(5-phospho-D-ribosyl)imidazole + 2 H+ + phosphate  (cytoplasm)
   Genes: 992057.3.1066_11.peg

10. Phosphoribosylaminoimidazole carboxylase, EC 4.1.1.21
   5-amino-1-(5-phospho-D-ribosyl)imidazole + ATP + Bicarbonate => 5-amino-1-(5-phospho-D-ribosyl)imidazole-4-carboxylate + ADP + H+ + phosphate  (cytoplasm)

11. phosphoribosylaminoimidazolesuccinocarboxamide synthase, EC 6.3.2.6
   5-amino-1-(5-phospho-D-ribosyl)imidazole-4-carboxylate + L-aspartate + ATP => (S)-2-[5-Amino-1-(5-phospho-D-ribosyl)imidazole-4-carboxamido]succinate + ADP + H+ + phosphate  (cytoplasm)

Genes: DV47_RS07685, WP_000893902.1, WP_000658970.1, DV47_RS08565, 992057.3.1184.peg, 992057.3.1066_11.peg

Subsystem: Purine synthesis